SRR9275484.asm1 (Gibbons-Lab/2021_microbiome_course_data): Iron uptake and metabolism
Organism: an organism or community that the file does not name
8 reactions and 2 genes.
The model file names no subsystems; reactions are grouped by the subsystem or pathway that their identifiers have in BiGG, VMH, KEGG or MetaCyc, so a group may be only a fragment of its pathway.

1. Carboxymycobactin secretion  to periplasm (CMCBTFtpp)
   Carboxymycobactin T (R=8 carbon, final carbon is carboxyl group) [cytosol] + H+ [periplasm] => Carboxymycobactin T (R=8 carbon, final carbon is carboxyl group) [periplasm] + H+ [cytosol]

2. Carboxymycobactin secretion  to extracellular (CMCBTFtex)
   Carboxymycobactin T (R=8 carbon, final carbon is carboxyl group) [periplasm] + H+ [periplasm] => Carboxymycobactin T (R=8 carbon, final carbon is carboxyl group) [extracellular space] + H+ [cytosol]

3. Iron transport from ferric dicitrate via ABC system  periplasm (FE3DCIT2abcpp)
   ATP [cytosol] + Fe(III)dicitrate [periplasm] + H2O [cytosol] => ADP [cytosol] + Fe(III)dicitrate [cytosol] + H+ [cytosol] + Phosphate [cytosol]
   Genes: k141_83_7

4. Ferric dicitrate chelation (FE3DCITCH)
   2 Citrate + Iron (Fe3+) <=> Fe(III)dicitrate  (cytosol)
   Genes: none (spontaneous)

5. Ferrypioverdine  Pputida specific  Ton dependent transport (FE3PYOVD2tonex)
   Ferrypyoverdine P putida KT2440 specific [extracellular space] + H+ [periplasm] => Ferrypyoverdine P putida KT2440 specific [periplasm] + H+ [cytosol]

6. Ferrypyoverdine  dissociation reduction  Pputida specific (FE3PYOVDDR2)
   2 Ferrypyoverdine P putida KT2440 specific + Reduced pyrroloquinoline-quinone <=> 2 Fe2+ + 2 H+ + Pyrroloquinoline-quinone + 2 Pyoverdine P putida specific  (periplasm)

7. Pyoverdine export system (PYOVD2tex)
   ATP [cytosol] + H2O [cytosol] + Pyoverdine P putida specific [periplasm] => ADP [cytosol] + H+ [cytosol] + Phosphate [cytosol] + Pyoverdine P putida specific [extracellular space]
   Genes: k141_37_74

8. Ferripyoverdine complex formation  P putida KT2440 specific (FE3PYOVDL2)
   Iron (Fe3+) + Pyoverdine P putida specific <=> Ferrypyoverdine P putida KT2440 specific  (extracellular space)
   Genes: none (spontaneous)